One subsystem of model_Bpertussis (BioSystemsUM/merlinv4_paper), a genome-scale metabolic model of an organism or community that the file does not name: 6 reactions and 13 genes.
The model file names no subsystems; reactions are grouped by the subsystem or pathway that their identifiers have in BiGG, VMH, KEGG or MetaCyc, so a group may be only a fragment of its pathway.

1. asn__L_c + h2o_c → asp__L_c + nh4_c, EC 3.5.1.38, 3.5.1.1, 3.5.5.4
   L-Asparagine + H2O -> L-Aspartate + Ammonium  (cytosol)
   Genes: BP2398

2. akg_c + asp__L_c ⇌ glu__L_c + oaa_c, EC 2.6.1.1
   L-Aspartate + 2-Oxoglutarate <-> Oxaloacetate + L-Glutamate  (cytosol)
   Genes: BP2858 or BP1795

3. akg_c + ala__L_c ⇌ glu__L_c + pyr_c, EC 2.6.1.2
   L-Alanine + 2-Oxoglutarate <-> Pyruvate + L-Glutamate  (cytosol)
   Genes: BP3870 or BP1185 or BP1062 or BP2785

4. asp__L_c → fum_c + nh4_c, EC 4.3.1.1
   L-Aspartate -> Fumarate + Ammonium  (cytosol)
   Genes: BP0248

5. ala__L_c ⇌ ala__D_c, EC 5.1.1.1
   L-Alanine <-> D-Alanine  (cytosol)
   Genes: BP1221 or BP2228

6. ala__D_c + fad_c + h2o_c → fadh2_c + nh4_c + pyr_c, EC 1.4.99.1
   D-Alanine + H2O + FAD -> FADH2 + Pyruvate + Ammonium  (cytosol)
   Genes: BP1818 or BP2210 or BP3009

Genes: BP1818, BP2210, BP3009, BP2398, BP2858, BP1795, BP0248, BP3870, BP1185, BP1062, BP2785, BP1221, BP2228

Subsystem: Alanine and Aspartate Metabolism